Streptococcus_pyogenes_MGAS6180_SEED_model (yw595/SEED): Reactions with no subsystem (part 1 of 2)
Organism: Streptococcus pyogenes MGAS6180
268 reactions and 48 genes.

1. Gly-Try aminopeptidase (rxn12847), EC 3.4.11.2
   H2O + Gly-Tyr <-> Glycine + L-Tyrosine  (cytosol)
   Genes: (peg.1479) or (peg.48)

2. Gly-Phe aminopeptidase (rxn12846), EC 3.4.11.2
   H2O + Gly-Phe <-> Glycine + L-Phenylalanine  (cytosol)
   Genes: (peg.1479) or (peg.48)

3. aminopeptidase (rxn12637), EC 3.4.13.18
   H2O + gly-asp-L <-> Glycine + L-Aspartate  (cytosol)
   Genes: (peg.1479) or (peg.48)

4. Gly-Leu aminopeptidase (rxn12845), EC 3.4.11.2
   H2O + Gly-Leu <-> Glycine + L-Leucine  (cytosol)
   Genes: (peg.1479) or (peg.48)

5. aminopeptidase (rxn12635), EC 3.4.13.18
   H2O + Gly-Met <-> Glycine + L-Methionine  (cytosol)
   Genes: (peg.1479) or (peg.48)

6. Gly-Cys aminopeptidase (rxn12844), EC 3.4.11.2
   H2O + Gly-Cys <-> Glycine + L-Cysteine  (cytosol)
   Genes: (peg.1479) or (peg.48)

7. aminopeptidase (rxn12634)
   H2O + gly-glu-L <-> L-Glutamate + Glycine  (cytosol)
   Genes: (peg.1479) or (peg.48)

8. aminopeptidase (rxn12640)
   H2O + ala-L-glu-L <-> L-Glutamate + L-Alanine  (cytosol)
   Genes: (peg.1479) or (peg.48)

9. 4-Hydroxy-L-glutamate:2-oxoglutarate aminotransferase (rxn02339), EC 2.6.1.23
   2-Oxoglutarate + 4-Hydroxy-L-glutamate <-> L-Glutamate + 4-Hydroxy-2-oxoglutarate  (cytosol)
   Genes: (peg.1883) or (peg.855)

10. 10-Formyltetrahydrofolate:L-glutamate ligase (ADP-forming) (rxn01210), EC 6.3.2.12
   ATP + L-Glutamate + 10-Formyltetrahydrofolate -> ADP + Phosphate + H+ + 10-Formyl-THF-L-glutamate  (cytosol)
   Genes: (peg.1181) or (peg.993)

11. Biomass (bio00189)
   35.2379 H2O + 40.0531 ATP + 0.0179051 NAD + 0.0179051 NADP + 0.0179051 CoA + 0.0179051 FAD + 0.0179051 Pyridoxal phosphate + 0.0179051 S-Adenosyl-L-methionine + 0.303346 L-Glutamate + 0.0179051 Mn2+ + 0.475734 Glycine + 0.0179051 Zn2+ + 0.310965 L-Alanine + 0.0655116 GTP + 0.376206 L-Lysine + 0.172388 L-Aspartate + 0.0179051 Sulfate + 0.224771 L-Arginine + 0.0403616 CTP + 0.303346 L-Glutamine + 0.251915 L-Serine + 0.0179051 Cu2+ + 0.13191 L-Methionine + 0.0436068 UTP + 0.0179051 Ca2+ + 0.0633359 L-Tryptophan + 0.20477 L-Phenylalanine + 0.129053 L-Tyrosine + 0.0661932 L-Cysteine + 0.0179051 Cl- + 0.403826 L-Leucine + 0.0121482 dATP + 0.095242 L-Histidine + 0.18715 L-Proline + 0.172388 L-Asparagine + 0.0179051 Co2+ + 0.357634 L-Valine + 0.217152 L-Threonine + 0.0179051 Calomide + 0.0179051 K+ + 0.0179051 Riboflavin + 0.00755795 dGTP + 0.0179051 Mg_Mg + 0.0179051 Spermidine + 0.314298 L-Isoleucine + 0.00755795 dCTP + 0.0121482 TTP + 0.00185936 Bactoprenyl diphosphate + 0.0179051 Fe2+ + 0.0179051 fe3 + 0.00185936 tcam + 0.0179051 ACP + 0.0114521 Phosphatidylglycerol dioctadecanoyl + 0.00185936 Peptidoglycan polymer (n subunits) + 0.00185936 glycerol teichoic acid (n=45), linked, unsubstituted + 0.00185936 glycerol teichoic acid (n=45), linked, D-ala substituted + 0.00185936 glycerol teichoic acid (n=45), linked, glucose substituted + 0.0114521 Diisoheptadecanoylphosphatidylglycerol + 0.0114521 Dianteisoheptadecanoylphosphatidylglycerol + 0.00185936 Stearoyllipoteichoic acid (n=24), linked, unsubstituted + 0.00185936 Isoheptadecanoyllipoteichoic acid (n=24), linked, unsubstituted + 0.00185936 Anteisoheptadecanoyllipoteichoic acid (n=24), linked, unsubstituted + 0.00185936 Stearoyllipoteichoic acid (n=24), linked, glucose substituted + 0.00185936 Isoheptadecanoyllipoteichoic acid (n=24), linked, glucose substituted + 0.00185936 Anteisoheptadecanoyllipoteichoic acid (n=24), linked, glucose substituted + 0.00185936 Stearoyllipoteichoic acid (n=24), linked, N-acetyl-D-glucosamine + 0.00185936 Isoheptadecanoyllipoteichoic acid (n=24), linked, N-acetyl-D-glucosamine + 0.00185936 Anteisoheptadecanoyllipoteichoic acid (n=24), linked, N-acetyl-D-glucosamine + 0.00185936 Stearoyllipoteichoic acid (n=24), linked, D-alanine substituted + 0.00185936 Isoheptadecanoyllipoteichoic acid (n=24), linked, D-alanine substituted + 0.00185936 Anteisoheptadecanoyllipoteichoic acid (n=24), linked, D-alanine substituted + 0.0114521 Stearoylcardiolipin (B. subtilis) + 0.0114521 Isoheptadecanoylcardiolipin (B. subtilis) + 0.0114521 Anteisoheptadecanoylcardiolipin (B. subtilis) + Protein biosynthesis + DNA replication + RNA transcription -> 40 ADP + 39.9821 Phosphate + 0.16341 PPi + 40 H+ + 0.0179051 Dimethylbenzimidazole + 0.0179051 Cobinamide + Biomass + 0.0179051 apo-ACP + 0.00743743 Peptidoglycan polymer (n-1 subunits)  (cytosol)
   Genes: UNIVERSAL

12. Peptidoglycan subunit synthesis (rxn10199)
   Undecaprenyl-diphospho-N-acetylmuramoyl--N-acetylglucosamine-L-ala-D-glu-meso-2-6-diaminopimeloyl-D-ala-D-ala + Peptidoglycan polymer (n-1 subunits) <-> Bactoprenyl diphosphate + Peptidoglycan polymer (n subunits)  (cytosol)
   Genes: (peg.173) or (peg.1777) or (peg.554)

13. Teichoic acid (unsubstituted) export (rxn10194), EC 3.6.3.40
   Prenol-45n teichoic acid + Peptidoglycan polymer (n-1 subunits) <-> Undecaprenylphosphate + glycerol teichoic acid (n=45), linked, unsubstituted  (cytosol)
   Genes: INITIALGAPFILLING

14. Teichoic acid (glucose substituted) export (rxn10195), EC 3.6.3.40
   Prenol-45n teichoic acid-glucose substituted + Peptidoglycan polymer (n-1 subunits) <-> Undecaprenylphosphate + glycerol teichoic acid (n=45), linked, glucose substituted  (cytosol)
   Genes: INITIALGAPFILLING

15. Teichoic acid (D-alanine substituted) export (rxn10196), EC 3.6.3.40
   Prenol-45n teichoic acid-alanine substituted + Peptidoglycan polymer (n-1 subunits) <-> Undecaprenylphosphate + glycerol teichoic acid (n=45), linked, D-ala substituted  (cytosol)
   Genes: INITIALGAPFILLING

16. aminopeptidase (rxn12636)
   H2O + H+ + met-L-ala-L <-> L-Alanine + L-Methionine  (cytosol)
   Genes: (peg.1479) or (peg.48)

17. aminopeptidase (rxn12644)
   H2O + ala-L-Thr-L <-> L-Alanine + L-Threonine  (cytosol)
   Genes: (peg.1479) or (peg.48)

18. aminopeptidase (rxn12643), EC 3.4.13.18
   H2O + Ala-Leu <-> L-Alanine + L-Leucine  (cytosol)
   Genes: (peg.1479) or (peg.48)

19. aminopeptidase (rxn12642), EC 3.4.13.18
   H2O + Ala-His <-> L-Alanine + L-Histidine  (cytosol)
   Genes: (peg.1479) or (peg.48)

20. aminopeptidase (rxn12639), EC 3.4.13.18
   H2O + Ala-Gln <-> L-Alanine + L-Glutamine  (cytosol)
   Genes: (peg.1479) or (peg.48)

21. aminopeptidase (rxn12641), EC 3.4.13.18
   H2O + L-alanylglycine <-> Glycine + L-Alanine  (cytosol)
   Genes: (peg.1479) or (peg.48)

22. aminopeptidase (rxn12646), EC 3.4.13.18
   H2O + Gly-Gln <-> Glycine + L-Glutamine  (cytosol)
   Genes: (peg.1479) or (peg.48)

23. aminopeptidase (rxn12645)
   H2O + gly-asn-L <-> Glycine + L-Asparagine  (cytosol)
   Genes: (peg.1479) or (peg.48)

24. aminopeptidase (rxn12633), EC 3.4.13.18
   H2O + ala-L-asp-L <-> L-Alanine + L-Aspartate  (cytosol)
   Genes: (peg.1479) or (peg.48)

25. thiazole phosphate synthesis (rxn09310)
   ATP + L-Tyrosine + L-Cysteine + 1-deoxy-D-xylulose5-phosphate -> H2O + CO2 + PPi + AMP + L-Alanine + 4-Methyl-5--2-phosphoethyl-thiazole + 4-Hydroxy-benzylalcohol  (cytosol)
   Genes: peg.1204

26. FACOAL170(ISO) (rxn05252), EC 6.2.1.3
   ATP + CoA + H+ + fa11 -> PPi + AMP + fa11coa  (cytosol)
   Genes: peg.659

27. isoheptadecanoyl-1-acylglycerol-3-phosphate O-acyltransferase (rxn10214), EC 2.3.1.51
   fa11coa + 1-isoheptadecanoyl-sn-glycerol 3-phosphate -> CoA + 1,2-diisoheptadecanoyl-sn-glycerol 3-phosphate  (cytosol)
   Genes: peg.1525

28. isoheptadecanoyl-phosphatidate cytidylyltransferase (rxn10220), EC 2.7.7.41
   CTP + 1,2-diisoheptadecanoyl-sn-glycerol 3-phosphate <-> PPi + CDP-1,2-diisoheptadecanoylglycerol  (cytosol)
   Genes: peg.478

29. isoheptadecanoyl-CDPdiacylglycerol:sn-glycerol-3-phosphate 3-phosphatidyltransferase (rxn10259), EC 2.7.8.5
   Glycerol-3-phosphate + CDP-1,2-diisoheptadecanoylglycerol <-> CMP + Diisoheptadecanoylphosphatidylglycerophosphate  (cytosol)
   Genes: peg.897

30. isoheptadecanoyl-Phosphatidylglycerophosphate phosphohydrolase (rxn10265), EC 3.1.3.27
   H2O + Diisoheptadecanoylphosphatidylglycerophosphate -> Phosphate + H+ + Diisoheptadecanoylphosphatidylglycerol  (cytosol)
   Genes: peg.60

31. isoheptadecanoyl-cardiolipin synthase (rxn10337)
   2 Diisoheptadecanoylphosphatidylglycerol <-> Glycerol + Isoheptadecanoylcardiolipin (B. subtilis)  (cytosol)
   Genes: peg.1282

32. Glycerophosphodiester phosphodiesterase (Glycerophosphoglycerol) (rxn08669), EC 3.1.4.46
   H2O + Glycerophosphoglycerol <-> Glycerol-3-phosphate + Glycerol  (cytosol)
   Genes: peg.1013

33. glycerol-3-phosphate acyltransferase (C14:1) (rxn08548), EC 2.3.1.15
   Glycerol-3-phosphate + Tetradecenoyl-ACP -> ACP + 1-tetradec-7-enoyl-sn-glycerol 3-phosphate  (cytosol)
   Genes: peg.1074 and peg.19

34. 2-methylpropionyl-CoA:[acyl-carrier-protein] transferase (rxn05408), EC 2.3.1.0
   Isobutyryl-CoA + ACP <-> CoA + isobutyryl-ACP  (cytosol)
   Genes: peg.1861

35. 2-methylpropionyl-ACP:malonyl-[acyl-carrier-protein] C-acyltransferase (decarboxylating) (rxn05409), EC 2.3.1.0
   H+ + Malonyl-acyl-carrierprotein- + isobutyryl-ACP -> CO2 + ACP + 4-methyl-3-oxo-pentanoyl-ACP  (cytosol)
   Genes: peg.1859 and peg.1864

36. 2-methylbutanoyl-CoA:[acyl-carrier-protein] transferase (rxn05358), EC 2.3.1.0
   2-Methylbutyryl-CoA + ACP <-> CoA + 2-methylbutyryl-ACP  (cytosol)
   Genes: peg.1861

37. 4-methyl-3-oxo-hexanoyl-ACP:malonyl-[acyl-carrier-protein] C-acyltransferase (decarboxylating) (rxn05359), EC 2.3.1.0
   H+ + Malonyl-acyl-carrierprotein- + 2-methylbutyryl-ACP -> CO2 + ACP + 4-methyl-3-oxo-hexanoyl-ACP  (cytosol)
   Genes: peg.1859 and peg.1864

38. 3-methylbutanoyl-CoA:[acyl-carrier-protein] transferase (rxn05383), EC 2.3.1.0
   Isovaleryl-CoA + ACP <-> CoA + isovaleryl-ACP  (cytosol)
   Genes: peg.1861

39. 3-methylbutanoyl-ACP:malonyl-[acyl-carrier-protein] C-acyltransferase (decarboxylating) (rxn05384), EC 2.3.1.0
   H+ + Malonyl-acyl-carrierprotein- + isovaleryl-ACP -> CO2 + ACP + 5-methyl-3-oxo-hexanoyl-ACP  (cytosol)
   Genes: peg.1859 and peg.1864

40. 14-methyl-pentadecanoyl-ACP:[acyl-carrier-protein] transferase (rxn05456), EC 2.3.1.0
   CoA + 14-methyl-pentadecanoyl-ACP <-> fa6coa + ACP  (cytosol)
   Genes: peg.1861

41. isohexadecanoyl-1-acylglycerol-3-phosphate O-acyltransferase (rxn10219), EC 2.3.1.51
   fa6coa + 1-isohexadecanoyl-sn-glycerol 3-phosphate -> CoA + 1,2-diisohexadecanoyl-sn-glycerol 3-phosphate  (cytosol)
   Genes: peg.1525

42. isohexadecanoyl-phosphatidate cytidylyltransferase (rxn10225), EC 2.7.7.41
   CTP + 1,2-diisohexadecanoyl-sn-glycerol 3-phosphate <-> PPi + CDP-1,2-diisohexadecanoylglycerol  (cytosol)
   Genes: peg.478

43. isohexadecanoyl-CDPdiacylglycerol:sn-glycerol-3-phosphate 3-phosphatidyltransferase (rxn10264), EC 2.7.8.5
   Glycerol-3-phosphate + CDP-1,2-diisohexadecanoylglycerol <-> CMP + Diisohexadecanoylphosphatidylglycerophosphate  (cytosol)
   Genes: peg.897

44. isohexadecanoyl-Phosphatidylglycerophosphate phosphohydrolase (rxn10270), EC 3.1.3.27
   H2O + Diisohexadecanoylphosphatidylglycerophosphate -> Phosphate + H+ + Diisohexadecanoylphosphatidylglycerol  (cytosol)
   Genes: peg.60

45. isohexadecanoyl-cardiolipin synthase (rxn10342)
   2 Diisohexadecanoylphosphatidylglycerol <-> Glycerol + Isohexadecanoylcardiolipin (B. subtilis)  (cytosol)
   Genes: peg.1282

46. anteisoheptadecanoyl-cardiolipin synthase (rxn10338)
   2 Dianteisoheptadecanoylphosphatidylglycerol <-> Glycerol + Anteisoheptadecanoylcardiolipin (B. subtilis)  (cytosol)
   Genes: peg.1282

47. anteisopentadecanoyl-cardiolipin synthase (rxn10341)
   2 Dianteisopentadecanoylphosphatidylglycerol <-> Glycerol + Anteisopentadecanoylcardiolipin (B. subtilis)  (cytosol)
   Genes: peg.1282

48. isopentadecanoyl-cardiolipin synthase (rxn10340)
   2 Diisopentadecanoylphosphatidylglycerol <-> Glycerol + Isopentadecanoylcardiolipin (B. subtilis)  (cytosol)
   Genes: peg.1282

49. stearoyl-cardiolipin synthase (rxn10336)
   2 Phosphatidylglycerol dioctadecanoyl <-> Glycerol + Stearoylcardiolipin (B. subtilis)  (cytosol)
   Genes: peg.1282

50. isotetradecanoyl-cardiolipin synthase (rxn10339)
   2 Diisotetradecanoylphosphatidylglycerol <-> Glycerol + Isotetradecanoylcardiolipin (B. subtilis)  (cytosol)
   Genes: peg.1282

51. myristoyl-cardiolipin synthase (rxn10335)
   2 Phosphatidylglycerol ditetradecanoyl <-> Glycerol + Myristoylcardiolipin (B. subtilis)  (cytosol)
   Genes: peg.1282

52. palmitoyl-cardiolipin synthase (rxn10334)
   2 Phosphatidylglycerol dihexadecanoyl <-> Glycerol + Palmitoylcardiolipin (B. subtilis)  (cytosol)
   Genes: peg.1282

53. isohexadecanoyl-Diacylglycerol kinase (rxn10258), EC 2.7.1.107
   ATP + 1,2-Diisohexadecanoyl-sn-glycerol <-> ADP + 1,2-diisohexadecanoyl-sn-glycerol 3-phosphate  (cytosol)
   Genes: peg.613

54. isohexadecanoyl-glycerol-3-phosphate O-acyltransferase (rxn10210), EC 2.3.1.15
   Glycerol-3-phosphate + fa6coa -> CoA + 1-isohexadecanoyl-sn-glycerol 3-phosphate  (cytosol)
   Genes: peg.1074 and peg.19

55. 12-methyl-tridecanoyl-ACP:[acyl-carrier-protein] transferase (rxn05455), EC 2.3.1.0
   CoA + 12-methyl-tridecanoyl-ACP <-> fa1coa + ACP  (cytosol)
   Genes: peg.1861

56. isotetradecanoyl-glycerol-3-phosphate O-acyltransferase (rxn10207), EC 2.3.1.15
   Glycerol-3-phosphate + fa1coa -> CoA + 1-isotetradecanoyl-sn-glycerol 3-phosphate  (cytosol)
   Genes: peg.1074 and peg.19

57. isotetradecanoyl-1-acylglycerol-3-phosphate O-acyltransferase (rxn10216), EC 2.3.1.51
   fa1coa + 1-isotetradecanoyl-sn-glycerol 3-phosphate -> CoA + 1,2-diisotetradecanoyl-sn-glycerol 3-phosphate  (cytosol)
   Genes: peg.1525

58. isotetradecanoyl-Diacylglycerol kinase (rxn10255), EC 2.7.1.107
   ATP + 1,2-Diisotetradecanoyl-sn-glycerol <-> ADP + 1,2-diisotetradecanoyl-sn-glycerol 3-phosphate  (cytosol)
   Genes: peg.613

59. isotetradecanoyl-phosphatidate cytidylyltransferase (rxn10222), EC 2.7.7.41
   CTP + 1,2-diisotetradecanoyl-sn-glycerol 3-phosphate <-> PPi + CDP-1,2-diisotetradecanoylglycerol  (cytosol)
   Genes: peg.478

60. isotetradecanoyl-CDPdiacylglycerol:sn-glycerol-3-phosphate 3-phosphatidyltransferase (rxn10261), EC 2.7.8.5
   Glycerol-3-phosphate + CDP-1,2-diisotetradecanoylglycerol <-> CMP + Diisotetradecanoylphosphatidylglycerophosphate  (cytosol)
   Genes: peg.897

61. isotetradecanoyl-Phosphatidylglycerophosphate phosphohydrolase (rxn10267), EC 3.1.3.27
   H2O + Diisotetradecanoylphosphatidylglycerophosphate -> Phosphate + H+ + Diisotetradecanoylphosphatidylglycerol  (cytosol)
   Genes: peg.60

62. tetradecanoyl-ACP:[acyl-carrier-protein] transferase (rxn05457), EC 2.3.1.1
   CoA + Myristoyl-ACP <-> Myristoyl-CoA + ACP  (cytosol)
   Genes: peg.1861

63. myristoyl-glycerol-3-phosphate O-acyltransferase (rxn10203), EC 2.3.1.15
   Glycerol-3-phosphate + Myristoyl-CoA -> CoA + 1-tetradecanoyl-sn-glycerol 3-phosphate  (cytosol)
   Genes: peg.1074 and peg.19

64. 1-tetradecanoyl-sn-glycerol 3-phosphate O-acyltransferase (n-C14:0) (rxn08084), EC 2.3.1.51
   Myristoyl-ACP + 1-tetradecanoyl-sn-glycerol 3-phosphate -> ACP + 1,2-ditetradecanoyl-sn-glycerol 3-phosphate  (cytosol)
   Genes: peg.1525

65. 13-methyl-tetra-decanoyl-ACP:[acyl-carrier-protein] transferase (rxn05453), EC 2.3.1.0
   CoA + 13-methyl-tetra-decanoyl-ACP <-> fa3coa + ACP  (cytosol)
   Genes: peg.1861

66. isopentadecanoyl-1-acylglycerol-3-phosphate O-acyltransferase (rxn10217), EC 2.3.1.51
   fa3coa + 1-isopentadecanoyl-sn-glycerol 3-phosphate -> CoA + 1,2-diisopentadecanoyl-sn-glycerol 3-phosphate  (cytosol)
   Genes: peg.1525

67. isopentadecanoyl-Diacylglycerol kinase (rxn10256), EC 2.7.1.107
   ATP + 1,2-Diisopentadecanoyl-sn-glycerol <-> ADP + 1,2-diisopentadecanoyl-sn-glycerol 3-phosphate  (cytosol)
   Genes: peg.613

68. isopentadecanoyl-phosphatidate cytidylyltransferase (rxn10223), EC 2.7.7.41
   CTP + 1,2-diisopentadecanoyl-sn-glycerol 3-phosphate <-> PPi + CDP-1,2-diisopentadecanoylglycerol  (cytosol)
   Genes: peg.478

69. isopentadecanoyl-CDPdiacylglycerol:sn-glycerol-3-phosphate 3-phosphatidyltransferase (rxn10262), EC 2.7.8.5
   Glycerol-3-phosphate + CDP-1,2-diisopentadecanoylglycerol <-> CMP + Diisopentadecanoylphosphatidylglycerophosphate  (cytosol)
   Genes: peg.897

70. isopentadecanoyl-Phosphatidylglycerophosphate phosphohydrolase (rxn10268), EC 3.1.3.27
   H2O + Diisopentadecanoylphosphatidylglycerophosphate -> Phosphate + H+ + Diisopentadecanoylphosphatidylglycerol  (cytosol)
   Genes: peg.60

71. isopentadecanoyl-glycerol-3-phosphate O-acyltransferase (rxn10208), EC 2.3.1.15
   Glycerol-3-phosphate + fa3coa -> CoA + 1-isopentadecanoyl-sn-glycerol 3-phosphate  (cytosol)
   Genes: peg.1074 and peg.19

72. 14-methyl-hexa-decanoyl-ACP:[acyl-carrier-protein] transferase (rxn05452), EC 2.3.1.0
   CoA + 14-methyl-hexa-decanoyl-ACP <-> fa12coa + ACP  (cytosol)
   Genes: peg.1861

73. anteisoheptadecanoyl-1-acylglycerol-3-phosphate O-acyltransferase (rxn10215), EC 2.3.1.51
   fa12coa + 1-anteisoheptadecanoyl-sn-glycerol 3-phosphate -> CoA + 1,2-dianteisoheptadecanoyl-sn-glycerol 3-phosphate  (cytosol)
   Genes: peg.1525

74. anteisoheptadecanoyl-Diacylglycerol kinase (rxn10254), EC 2.7.1.107
   ATP + 1,2-Dianteisoheptadecanoyl-sn-glycerol <-> ADP + 1,2-dianteisoheptadecanoyl-sn-glycerol 3-phosphate  (cytosol)
   Genes: peg.613

75. anteisoheptadecanoyl-phosphatidate cytidylyltransferase (rxn10221), EC 2.7.7.41
   CTP + 1,2-dianteisoheptadecanoyl-sn-glycerol 3-phosphate <-> PPi + CDP-1,2-dianteisoheptadecanoylglycerol  (cytosol)
   Genes: peg.478

76. anteisoheptadecanoyl-CDPdiacylglycerol:sn-glycerol-3-phosphate 3-phosphatidyltransferase (rxn10260), EC 2.7.8.5
   Glycerol-3-phosphate + CDP-1,2-dianteisoheptadecanoylglycerol <-> CMP + Dianteisoheptadecanoylphosphatidylglycerophosphate  (cytosol)
   Genes: peg.897

77. anteisoheptadecanoyl-Phosphatidylglycerophosphate phosphohydrolase (rxn10266), EC 3.1.3.27
   H2O + Dianteisoheptadecanoylphosphatidylglycerophosphate -> Phosphate + H+ + Dianteisoheptadecanoylphosphatidylglycerol  (cytosol)
   Genes: peg.60

78. anteisoheptadecanoyl-glycerol-3-phosphate O-acyltransferase (rxn10206), EC 2.3.1.15
   Glycerol-3-phosphate + fa12coa -> CoA + 1-anteisoheptadecanoyl-sn-glycerol 3-phosphate  (cytosol)
   Genes: peg.1074 and peg.19

79. 12-methyl-tetra-decanoyl-ACP:[acyl-carrier-protein] transferase (rxn05451), EC 2.3.1.0
   CoA + 12-methyl-tetra-decanoyl-ACP <-> fa4coa + ACP  (cytosol)
   Genes: peg.1861

80. anteisopentadecanoyl-glycerol-3-phosphate O-acyltransferase (rxn10209), EC 2.3.1.15
   Glycerol-3-phosphate + fa4coa -> CoA + 1-anteisopentadecanoyl-sn-glycerol 3-phosphate  (cytosol)
   Genes: peg.1074 and peg.19

81. anteisopentadecanoyl-1-acylglycerol-3-phosphate O-acyltransferase (rxn10218), EC 2.3.1.51
   fa4coa + 1-anteisopentadecanoyl-sn-glycerol 3-phosphate -> CoA + 1,2-dianteisopentadecanoyl-sn-glycerol 3-phosphate  (cytosol)
   Genes: peg.1525

82. anteisopentadecanoyl-Diacylglycerol kinase (rxn10257), EC 2.7.1.107
   ATP + 1,2-Dianteisopentadecanoyl-sn-glycerol <-> ADP + 1,2-dianteisopentadecanoyl-sn-glycerol 3-phosphate  (cytosol)
   Genes: peg.613

83. anteisopentadecanoyl-phosphatidate cytidylyltransferase (rxn10224), EC 2.7.7.41
   CTP + 1,2-dianteisopentadecanoyl-sn-glycerol 3-phosphate <-> PPi + CDP-1,2-dianteisopentadecanoylglycerol  (cytosol)
   Genes: peg.478

84. anteisopentadecanoyl-CDPdiacylglycerol:sn-glycerol-3-phosphate 3-phosphatidyltransferase (rxn10263), EC 2.7.8.5
   Glycerol-3-phosphate + CDP-1,2-dianteisopentadecanoylglycerol <-> CMP + Dianteisopentadecanoylphosphatidylglycerophosphate  (cytosol)
   Genes: peg.897

85. anteisopentadecanoyl-Phosphatidylglycerophosphate phosphohydrolase (rxn10269), EC 3.1.3.27
   H2O + Dianteisopentadecanoylphosphatidylglycerophosphate -> Phosphate + H+ + Dianteisopentadecanoylphosphatidylglycerol  (cytosol)
   Genes: peg.60

86. 15-methyl-hexa-decanoyl-ACP:[acyl-carrier-protein] transferase (rxn05454), EC 2.3.1.0
   CoA + 15-methyl-hexa-decanoyl-ACP <-> fa11coa + ACP  (cytosol)
   Genes: peg.1861

87. isoheptadecanoyl-glycerol-3-phosphate O-acyltransferase (rxn10205), EC 2.3.1.15
   Glycerol-3-phosphate + fa11coa -> CoA + 1-isoheptadecanoyl-sn-glycerol 3-phosphate  (cytosol)
   Genes: peg.1074 and peg.19

88. stearyl-ACP:[acyl-carrier-protein] transferase (rxn05459), EC 2.3.1.3
   CoA + Octodecanoyl-ACP <-> strcoa + ACP  (cytosol)
   Genes: peg.1861

89. stearoyl-1-acylglycerol-3-phosphate O-acyltransferase (rxn10213), EC 2.3.1.51
   strcoa + 1-octadecanoyl-sn-glycerol 3-phosphate -> CoA + 1,2-dioctadecanoyl-sn-glycerol 3-phosphate  (cytosol)
   Genes: peg.1525

90. CDP-diacylglycerol synthetase (n-C18:0) (rxn08311), EC 2.7.7.41
   CTP + 1,2-dioctadecanoyl-sn-glycerol 3-phosphate <-> PPi + CDP-1,2-dioctadecanoylglycerol  (cytosol)
   Genes: peg.478

91. Phosphatidylglycerol synthase (n-C18:0) (rxn09113), EC 2.7.8.5
   Glycerol-3-phosphate + CDP-1,2-dioctadecanoylglycerol <-> CMP + Phosphatidylglycerophosphate dioctadecanoyl  (cytosol)
   Genes: peg.897

92. phosphatidylglycerol phosphate phosphatase (n-C18:0) (rxn09106), EC 3.1.3.27
   H2O + Phosphatidylglycerophosphate dioctadecanoyl -> Phosphate + H+ + Phosphatidylglycerol dioctadecanoyl  (cytosol)
   Genes: peg.60

93. diacylglycerol kinase (n-C18:0) (rxn08299), EC 2.7.1.107
   ATP + 1,2-Diacyl-sn-glycerol dioctadecanoyl <-> ADP + 1,2-dioctadecanoyl-sn-glycerol 3-phosphate  (cytosol)
   Genes: peg.613

94. CDP-diacylglycerol synthetase (n-C14:0) (rxn08307), EC 2.7.7.41
   CTP + 1,2-ditetradecanoyl-sn-glycerol 3-phosphate <-> PPi + CDP-1,2-ditetradecanoylglycerol  (cytosol)
   Genes: peg.478

95. Phosphatidylglycerol synthase (n-C14:0) (rxn09109), EC 2.7.8.5
   Glycerol-3-phosphate + CDP-1,2-ditetradecanoylglycerol <-> CMP + Phosphatidylglycerophosphate ditetradecanoyl  (cytosol)
   Genes: peg.897

96. phosphatidylglycerol phosphate phosphatase (n-C14:0) (rxn09102), EC 3.1.3.27
   H2O + Phosphatidylglycerophosphate ditetradecanoyl -> Phosphate + H+ + Phosphatidylglycerol ditetradecanoyl  (cytosol)
   Genes: peg.60

97. diacylglycerol kinase (n-C14:0) (rxn08295), EC 2.7.1.107
   ATP + 1,2-Diacyl-sn-glycerol ditetradecanoyl <-> ADP + 1,2-ditetradecanoyl-sn-glycerol 3-phosphate  (cytosol)
   Genes: peg.613

98. myristoyl-1-acylglycerol-3-phosphate O-acyltransferase (rxn10212), EC 2.3.1.51
   Myristoyl-CoA + 1-tetradecanoyl-sn-glycerol 3-phosphate -> CoA + 1,2-ditetradecanoyl-sn-glycerol 3-phosphate  (cytosol)
   Genes: peg.1525

99. 5-methyl-3-oxo-hexanoyl-ACP:NADP+ oxidoreductase (rxn05385), EC 1.1.1.0
   NADPH + H+ + 5-methyl-3-oxo-hexanoyl-ACP <-> NADP + 5-methyl-3-hydroxy-hexanoyl-ACP  (cytosol)
   Genes: peg.1860

100. 5-methyl-3-hydroxy-hexanoyl-ACP hydro-lyase (rxn05386), EC 4.2.1.0
   5-methyl-3-hydroxy-hexanoyl-ACP <-> H2O + 5-methyl-trans-hex-2-enoyl-ACP  (cytosol)
   Genes: peg.1857

101. 5-methyl-trans-hex-2-enoyl-ACP:NADP+ oxidoreductase (A-specific) (rxn05387), EC 1.3.1.0
   NADPH + H+ + 5-methyl-trans-hex-2-enoyl-ACP -> NADP + 5-methyl-hexanoyl-ACP  (cytosol)
   Genes: GAPFILLING

102. 5-methyl-hexanoyl-ACP:malonyl-[acyl-carrier-protein] C-acyltransferase (decarboxylating) (rxn05388), EC 2.3.1.0
   H+ + Malonyl-acyl-carrierprotein- + 5-methyl-hexanoyl-ACP -> CO2 + ACP + 7-methyl-3-oxo-octanoyl-ACP  (cytosol)
   Genes: peg.1859 and peg.1864

103. 7-methyl-3-oxo-octanoyl-ACP:NADP+ oxidoreductase (rxn05389), EC 1.1.1.0
   NADPH + H+ + 7-methyl-3-oxo-octanoyl-ACP <-> NADP + 7-methyl-3-hydroxy-octanoyl-ACP  (cytosol)
   Genes: peg.1860

104. 7-methyl-3-hydroxy-octanoyl-ACP hydro-lyase (rxn05390), EC 4.2.1.0
   7-methyl-3-hydroxy-octanoyl-ACP <-> H2O + 7-methyl-trans-oct-2-enoyl-ACP  (cytosol)
   Genes: peg.1857

105. 7-methyl-trans-oct-2-enoyl-ACP:NADP+ oxidoreductase (A-specific) (rxn05391), EC 1.3.1.0
   NADPH + H+ + 7-methyl-trans-oct-2-enoyl-ACP -> NADP + 7-methyl-octanoyl-ACP  (cytosol)
   Genes: GAPFILLING

106. 7-methyl-octanoyl-ACP:malonyl-[acyl-carrier-protein] C-acyltransferase (decarboxylating) (rxn05392), EC 2.3.1.0
   H+ + Malonyl-acyl-carrierprotein- + 7-methyl-octanoyl-ACP -> CO2 + ACP + 9-methyl-3-oxo-decanoyl-ACP  (cytosol)
   Genes: peg.1859 and peg.1864

107. 9-methyl-3-oxo-decanoyl-ACP:NADP+ oxidoreductase (rxn05393), EC 1.1.1.0
   NADPH + H+ + 9-methyl-3-oxo-decanoyl-ACP <-> NADP + 9-methyl-3-hydroxy-decanoyl-ACP  (cytosol)
   Genes: peg.1860

108. 9-methyl-3-hydroxy-decanoyl-ACP hydro-lyase (rxn05394), EC 4.2.1.0
   9-methyl-3-hydroxy-decanoyl-ACP <-> H2O + 9-methyl-trans-dec-2-enoyl-ACP  (cytosol)
   Genes: peg.1857

109. 9-methyl-trans-dec-2-enoyl-ACP:NADP+ oxidoreductase (A-specific) (rxn05395), EC 1.3.1.0
   NADPH + H+ + 9-methyl-trans-dec-2-enoyl-ACP -> NADP + 9-methyl-decanoyl-ACP  (cytosol)
   Genes: GAPFILLING

110. 9-methyl-decanoyl-ACP:malonyl-[acyl-carrier-protein] C-acyltransferase (decarboxylating) (rxn05396), EC 2.3.1.0
   H+ + Malonyl-acyl-carrierprotein- + 9-methyl-decanoyl-ACP -> CO2 + ACP + 11-methyl-3-oxo-dodecanoyl-ACP  (cytosol)
   Genes: peg.1859 and peg.1864

111. 11-methyl-3-oxo-dodecanoyl-ACP:NADP+ oxidoreductase (rxn05397), EC 1.1.1.0
   NADPH + H+ + 11-methyl-3-oxo-dodecanoyl-ACP <-> NADP + 11-methyl-3-hydroxy-dodecanoyl-ACP  (cytosol)
   Genes: peg.1860

112. 11-methyl-3-hydroxy-dodecanoyl-ACP hydro-lyase (rxn05398), EC 4.2.1.0
   11-methyl-3-hydroxy-dodecanoyl-ACP <-> H2O + 11-methyl-trans-dodec-2-enoyl-ACP  (cytosol)
   Genes: peg.1857

113. 11-methyl-trans-dodec-2-enoyl-ACP:NAD+ oxidoreductase (A-specific) (rxn05442), EC 1.3.1.0
   NADH + H+ + 11-methyl-trans-dodec-2-enoyl-ACP -> NAD + 11-methyl-dodecanoyl-ACP  (cytosol)
   Genes: GAPFILLING

114. 11-methyl-dodecanoyl-ACP:malonyl-[acyl-carrier-protein] C-acyltransferase (decarboxylating) (rxn05400), EC 2.3.1.0
   H+ + Malonyl-acyl-carrierprotein- + 11-methyl-dodecanoyl-ACP -> CO2 + ACP + 13-methyl-3-oxo-tetra-decanoyl-ACP  (cytosol)
   Genes: peg.1859 and peg.1864

115. 13-methyl-3-oxo-tetra-decanoyl-ACP:NADP+ oxidoreductase (rxn05401), EC 1.1.1.0
   NADPH + H+ + 13-methyl-3-oxo-tetra-decanoyl-ACP <-> NADP + 13-methyl-3-hydroxy-tetra-decanoyl-ACP  (cytosol)
   Genes: peg.1860

116. 13-methyl-3-hydroxy-tetra-decanoyl-ACP hydro-lyase (rxn05402), EC 4.2.1.0
   13-methyl-3-hydroxy-tetra-decanoyl-ACP <-> H2O + 13-methyl-trans-tetra-dec-2-enoyl-ACP  (cytosol)
   Genes: peg.1857

117. 13-methyl-trans-tetra-dec-2-enoyl-ACP:NADP+ oxidoreductase (A-specific) (rxn05403), EC 1.3.1.0
   NADPH + H+ + 13-methyl-trans-tetra-dec-2-enoyl-ACP -> NADP + 13-methyl-tetra-decanoyl-ACP  (cytosol)
   Genes: GAPFILLING

118. 13-methyl-tetra-decanoyl-ACP:malonyl-[acyl-carrier-protein] C-acyltransferase (decarboxylating) (rxn05404), EC 2.3.1.0
   H+ + Malonyl-acyl-carrierprotein- + 13-methyl-tetra-decanoyl-ACP -> CO2 + ACP + 15-methyl-3-oxo-hexa-decanoyl-ACP  (cytosol)
   Genes: peg.1859 and peg.1864

119. 15-methyl-3-oxo-hexa-decanoyl-ACP:NADP+ oxidoreductase (rxn05405), EC 1.1.1.0
   NADPH + H+ + 15-methyl-3-oxo-hexa-decanoyl-ACP <-> NADP + 15-methyl-3-hydroxy-hexa-decanoyl-ACP  (cytosol)
   Genes: peg.1860

120. 15-methyl-3-hydroxy-hexa-decanoyl-ACP hydro-lyase (rxn05406), EC 4.2.1.0
   15-methyl-3-hydroxy-hexa-decanoyl-ACP <-> H2O + 15-methyl-trans-hexa-dec-2-enoyl-ACP  (cytosol)
   Genes: peg.1857

121. 15-methyl-trans-hexa-dec-2-enoyl-ACP:NADP+ oxidoreductase (A-specific) (rxn05407), EC 1.3.1.0
   NADPH + H+ + 15-methyl-trans-hexa-dec-2-enoyl-ACP -> NADP + 15-methyl-hexa-decanoyl-ACP  (cytosol)
   Genes: GAPFILLING

122. 4-methyl-3-oxo-hexanoyl-ACP:NADP+ oxidoreductase (rxn05360), EC 1.1.1.0
   NADPH + H+ + 4-methyl-3-oxo-hexanoyl-ACP <-> NADP + 4-methyl-3-hydroxy-hexanoyl-ACP  (cytosol)
   Genes: peg.1860

123. 4-methyl-3-hydroxy-hexanoyl-ACP hydro-lyase (rxn05361), EC 4.2.1.0
   4-methyl-3-hydroxy-hexanoyl-ACP <-> H2O + 4-methyl-trans-hex-2-enoyl-ACP  (cytosol)
   Genes: peg.1857

124. 4-methyl-trans-hex-2-enoyl-ACP:NADP+ oxidoreductase (A-specific) (rxn05362), EC 1.3.1.0
   NADPH + H+ + 4-methyl-trans-hex-2-enoyl-ACP -> NADP + 4-methyl-hexanoyl-ACP  (cytosol)
   Genes: GAPFILLING

125. 4-methyl-hexanoyl-ACP:malonyl-[acyl-carrier-protein] C-acyltransferase (decarboxylating) (rxn05363), EC 2.3.1.0
   H+ + Malonyl-acyl-carrierprotein- + 4-methyl-hexanoyl-ACP -> CO2 + ACP + 6-methyl-3-oxo-octanoyl-ACP  (cytosol)
   Genes: peg.1859 and peg.1864

126. 6-methyl-3-oxo-octanoyl-ACP:NADP+ oxidoreductase (rxn05364), EC 1.1.1.0
   NADPH + H+ + 6-methyl-3-oxo-octanoyl-ACP <-> NADP + 6-methyl-3-hydroxy-octanoyl-ACP  (cytosol)
   Genes: peg.1860

127. 6-methyl-3-hydroxy-octanoyl-ACP hydro-lyase (rxn05365), EC 4.2.1.0
   6-methyl-3-hydroxy-octanoyl-ACP <-> H2O + 6-methyl-trans-oct-2-enoyl-ACP  (cytosol)
   Genes: peg.1857

128. 6-methyl-trans-oct-2-enoyl-ACP:NADP+ oxidoreductase (A-specific) (rxn05366), EC 1.3.1.0
   NADPH + H+ + 6-methyl-trans-oct-2-enoyl-ACP -> NADP + 6-methyl-octanoyl-ACP  (cytosol)
   Genes: GAPFILLING

129. 6-methyl-octanoyl-ACP:malonyl-[acyl-carrier-protein] C-acyltransferase (decarboxylating) (rxn05367), EC 2.3.1.0
   H+ + Malonyl-acyl-carrierprotein- + 6-methyl-octanoyl-ACP -> CO2 + ACP + 8-methyl-3-oxo-decanoyl-ACP  (cytosol)
   Genes: peg.1859 and peg.1864

130. 8-methyl-3-oxo-decanoyl-ACP:NADP+ oxidoreductase (rxn05368), EC 1.1.1.0
   NADPH + H+ + 8-methyl-3-oxo-decanoyl-ACP <-> NADP + 8-methyl-3-hydroxy-decanoyl-ACP  (cytosol)
   Genes: peg.1860

131. 8-methyl-3-hydroxy-decanoyl-ACP hydro-lyase (rxn05369), EC 4.2.1.0
   8-methyl-3-hydroxy-decanoyl-ACP <-> H2O + 8-methyl-trans-dec-2-enoyl-ACP  (cytosol)
   Genes: peg.1857

132. 8-methyl-trans-dec-2-enoyl-ACP:NADP+ oxidoreductase (A-specific) (rxn05370), EC 1.3.1.0
   NADPH + H+ + 8-methyl-trans-dec-2-enoyl-ACP -> NADP + 8-methyl-decanoyl-ACP  (cytosol)
   Genes: GAPFILLING

133. 8-methyl-decanoyl-ACP:malonyl-[acyl-carrier-protein] C-acyltransferase (decarboxylating) (rxn05371), EC 2.3.1.0
   H+ + Malonyl-acyl-carrierprotein- + 8-methyl-decanoyl-ACP -> CO2 + ACP + 10-methyl-3-oxo-dodecanoyl-ACP  (cytosol)
   Genes: peg.1859 and peg.1864